One subsystem of KBase model GCF_000024765.1, a genome-scale metabolic model of Halothiobacillus neapolitanus c2: 4 reactions and 5 genes.
The model file names no subsystems; reactions are grouped by the subsystem or pathway that their identifiers have in BiGG, VMH, KEGG or MetaCyc, so a group may be only a fragment of its pathway.

1. 3-Oxopropanoate:NAD+ oxidoreductase (decarboxylating, CoA-acetylating), EC 1.2.1.18, 1.2.1.27
   NAD + CoA + 3-Oxopropanoate <=> NADH + CO2 + Acetyl-CoA  (cytosol)
   Genes: HNEAP_RS11805
   KEGG R00705

2. L-Alanine:3-oxopropanoate aminotransferase, EC 2.6.1.18
   L-Alanine + 3-Oxopropanoate <=> Pyruvate + beta-Alanine  (cytosol)
   Genes: HNEAP_RS11855 and HNEAP_RS11800
   KEGG R00907

3. 3-aminopropanal:NAD+ oxidoreductase, EC 1.2.1.-, 1.2.1.19, 1.2.1.3
   NADH + 2 H+ + beta-Alanine <=> H2O + NAD + 3-Aminopropanal  (cytosol)
   Genes: HNEAP_RS11825
   KEGG R00904

4. (R)-Pantoate:beta-alanine ligase (AMP-forming), EC 6.3.2.1
   ATP + beta-Alanine + Pantoate => PPi + AMP + 2 H+ + PAN  (cytosol)
   Genes: HNEAP_RS05695
   KEGG R02473

Genes: HNEAP_RS11805, HNEAP_RS11855, HNEAP_RS11800, HNEAP_RS11825, HNEAP_RS05695

Subsystem: beta-Alanine metabolism